29385.324 (emmamglass/PATHGENN): genome-scale metabolic model of Staphylococcus saprophyticus
File 29385.324.sbml in the GitHub repository emmamglass/PATHGENN.

The model has 1232 reactions, 1289 metabolites and 956 genes. Metabolites by compartment: cytosol 1241, extracellular 48.
The model file names no subsystems; reactions are grouped by the subsystem or pathway that their identifiers have in BiGG, VMH, KEGG or MetaCyc, so a group may be only a fragment of its pathway.

Subsystems (reactions, genes):
- Reactions with no subsystem: 109, 145
- Purine metabolism: 83, 84
- Pyrimidine metabolism: 69, 54
- Exchange and demand reactions: 49, 0
- Transport: 41, 0
- Fatty acid biosynthesis: 39, 22
- Glycolysis / Gluconeogenesis: 31, 57
- Arginine and proline metabolism: 31, 43
- Cysteine and methionine metabolism: 30, 37
- Glycine, serine and threonine metabolism: 28, 33
- Pentose phosphate pathway: 23, 36
- Porphyrin and chlorophyll metabolism: 22, 26
- Ubiquinone and other terpenoid-quinone biosynthesis: 22, 27
- Alanine, aspartate and glutamate metabolism: 20, 27
- Phenylalanine, tyrosine and tryptophan biosynthesis: 20, 24
- Metabolism of xenobiotics by cytochrome P450: 20, 8
- Fatty acid elongation: 19, 5
- Amino sugar and nucleotide sugar metabolism: 18, 22
- Valine, leucine and isoleucine biosynthesis: 17, 11
- Pyruvate metabolism: 17, 32
- Valine, leucine and isoleucine degradation: 16, 14
- Nicotinate and nicotinamide metabolism: 16, 22
- Folate biosynthesis: 16, 15
- Pantothenate and CoA biosynthesis: 15, 17
- Histidine metabolism: 15, 19
- Citrate cycle (TCA cycle): 13, 14
- Galactose metabolism: 13, 16
- One carbon pool by folate: 13, 14
- Terpenoid backbone biosynthesis: 13, 9
- Fructose and mannose metabolism: 12, 18
- Methane metabolism: 12, 14
- Glycerophospholipid metabolism: 12, 16
- Starch and sucrose metabolism: 11, 20
- Tryptophan metabolism: 11, 18
- Lysine biosynthesis: 11, 20
- Thiamine metabolism: 11, 14
- Glyoxylate and dicarboxylate metabolism: 11, 26
- Phenylalanine metabolism: 11, 19
- Glycerolipid metabolism: 10, 21
- Riboflavin metabolism: 10, 18
- Pentose and glucuronate interconversions: 10, 18
- Benzoate degradation: 10, 14
- Drug metabolism - other enzymes: 10, 10
- Glutathione metabolism: 8, 9
- Chlorocyclohexane and chlorobenzene degradation: 8, 8
- Peptidoglycan biosynthesis: 7, 10
- Selenocompound metabolism: 7, 25
- Vitamin B6 metabolism: 7, 9
- Xylene degradation: 7, 4
- Fatty Acid Degradation: 7, 16
- Fluorobenzoate degradation: 7, 3
- Glucosinolate biosynthesis: 6, 1
- Propanoate metabolism: 6, 8
- Inositol phosphate metabolism: 6, 9
- Limonene and pinene degradation: 6, 12
- Butanoate metabolism: 6, 4
- Nitrogen metabolism: 5, 9
- Naphthalene degradation: 5, 7
- beta-Alanine metabolism: 5, 9
- Streptomycin biosynthesis: 4, 10
- Nitrotoluene degradation: 4, 4
- Chloroalkane and chloroalkene degradation: 4, 11
- Drug metabolism - cytochrome P450: 4, 8
- Aminobenzoate degradation: 4, 6
- Sulfur metabolism: 4, 10
- D-Alanine metabolism: 4, 8
- Geraniol degradation: 4, 2
- Primary bile acid biosynthesis: 4, 1
- Cyanoamino acid metabolism: 3, 4
- Sphingolipid metabolism: 3, 4
- Taurine and hypotaurine metabolism: 3, 5
- Styrene degradation: 3, 5
- Ascorbate and aldarate metabolism: 3, 7
- Synthesis and degradation of ketone bodies: 3, 4
- D-Arginine and D-ornithine metabolism: 3, 2
- D-Glutamine and D-glutamate metabolism: 3, 4
- Carotenoid biosynthesis: 3, 2
- alpha-Linolenic acid metabolism: 3, 1
- Biotin metabolism: 3, 3
- staphyloxanthin biosynthesis: 3, 1
- Phenylpropanoid biosynthesis: 2, 3
- Lipopolysaccharide biosynthesis: 2, 2
- Lipoic acid metabolism: 2, 3
- Caprolactam degradation: 2, 6
- Aminoacyl-tRNA biosynthesis: 2, 3
- Tyrosine metabolism: 2, 7
- Toluene degradation: 2, 2
- Biosynthesis of type II polyketide products: 2, 1
- molybdenum cofactor biosynthesis: 2, 5
- Lysine degradation: 2, 2
- Steroid biosynthesis: 2, 2
- Arachidonic acid metabolism: 2, 1
- Carbon fixation in photosynthetic organisms: 2, 4
- capsaicin biosynthesis: 2, 0
- trehalose degradation I (low osmolarity): 1, 1
- superpathway of cytosolic glycolysis (plants), pyruvate dehydrogenase and TCA cycle: 1, 5
- lactose degradation II: 1, 2
- N-Glycan biosynthesis: 1, 1
- citrate lyase activation: 1, 1
- pyruvate fermentation to acetate and lactate I: 1, 6
- Butirosin and neomycin biosynthesis: 1, 3
- glycerol degradation V: 1, 6
- Retinol metabolism: 1, 6
- superpathway of seleno-compound metabolism: 1, 3
- fatty acid beta-oxidation II (peroxisome): 1, 1
- Polyketide sugar unit biosynthesis: 1, 1
- beta-alanine biosynthesis II: 1, 2
- C5-Branched dibasic acid metabolism: 1, 2
- ribose phosphorylation: 1, 1
- Phosphonate and phosphinate metabolism: 1, 1
- Biosynthesis of unsaturated fatty acids: 1, 7
- cyanate degradation: 1, 2
- Biosynthesis of ansamycins: 1, 2
- Ethylbenzene degradation: 1, 1
- Carbon fixation pathways in prokaryotes: 1, 1
- Biosynthesis of 12-, 14- and 16-membered macrolides: 1, 1
- superpathway of ergosterol biosynthesis I: 1, 1
- base-degraded thiamine salvage: 1, 1
- Dioxin degradation: 1, 1
- Polycyclic aromatic hydrocarbon degradation: 1, 1
- Steroid degradation: 1, 1
- unsaturated, even numbered fatty acid beta-oxidation: 1, 1
- enterobacterial common antigen biosynthesis: 1, 1
- Steroid hormone biosynthesis: 1, 1
- L-lysine biosynthesis I: 1, 0
- nitrate reduction I (denitrification): 1, 0
- poly(ribitol phosphate) wall teichoic acid biosynthesis I (B. subtilis): 1, 0
- rubber biosynthesis: 1, 0
- iron reduction and absorption: 1, 0
- hydrogen production I: 1, 0
- nitrite-dependent anaerobic methane oxidation: 1, 0
- nitrogen fixation I (ferredoxin): 1, 0
- nitrogen fixation II (flavodoxin): 1, 0

Biomass reaction Biomass Reaction: 0.4 Protein biosynthesis + 0.15 RNA transcription + 0.05 DNA replication + 0.05 Lipid + 0.2 Cell Wall polymer + 0.2 Cofactor Pool + 20 H2O + 20 ATP => Biomass + 20 ADP + 20 Phosphate